One subsystem of AGORA2 Enterococcus faecalis T13, a genome-scale metabolic model of Enterococcus faecalis T13, version 2.01: 4 reactions and 4 genes.

- Adenine + 5-Phospho-alpha-D-ribose 1-diphosphate → AMP + Diphosphate in the cytosol. Adenine Phosphoribosyltransferase (EC 2.4.2.7, 2.4.2.8), encoded by UMI_RS10520.
- Guanine + 5-Phospho-alpha-D-ribose 1-diphosphate → GMP + Diphosphate in the cytosol. Guanine Phosphoribosyltransferase (EC 2.4.2.22, 2.4.2.7, 2.4.2.8), encoded by UMI_RS04375.
- Hypoxanthine + 5-Phospho-alpha-D-ribose 1-diphosphate → IMP + Diphosphate in the cytosol. Hypoxanthine Phosphoribosyltransferase (Hypoxanthine) (EC 2.4.2.8), encoded by UMI_RS04375.
- 5-Phospho-alpha-D-ribose 1-diphosphate + uracil → Diphosphate + UMP in the cytosol. uracil phosphoribosyltransferase (EC 2.4.2.9), encoded by UMI_RS10680 and (UMI_RS10680 or UMI_RS13395).

Subsystem: Nucleotide salvage pathway